iNF517_standlized (Lactobacillus_reuteri_MM41A_GEM): Sterol Biosynthesis
Organism: Lactococcus cremoris subsp. cremoris MG1363
4 reactions and 4 genes.
The model file names no subsystems; reactions are grouped by the subsystem or pathway that their identifiers have in BiGG, VMH, KEGG or MetaCyc, so a group may be only a fragment of its pathway.

reaction | equation | compartment | EC | gene rule | PMID
HMGCOAR: Hydroxymethylglutaryl CoA reductase | Coenzyme A + R Mevalonate + 2 Nicotinamide adenine dinucleotide phosphate <=> 2 H+ + Hydroxymethylglutaryl CoA + 2 Nicotinamide adenine dinucleotide phosphate - reduced | cytosol | 1.1.1.34 | LLMG_RS04750 | -
MEVK1: Mevalonate kinase  atp | ATP + R Mevalonate => R 5 Phosphomevalonate + ADP + H+ | cytosol | 2.7.1.36 | LLMG_RS02170 | -
PMEVK: Phosphomevalonate kinase | R 5 Phosphomevalonate + ATP => R 5 Diphosphomevalonate + ADP | cytosol | 2.7.4.2 | LLMG_RS02180 | -
DPMVD: Diphosphomevalonate decarboxylase | R 5 Diphosphomevalonate + ATP => ADP + CO2 + Isopentenyl diphosphate + Phosphate | cytosol | 4.1.1.33 | LLMG_RS02175 | -